bin91.mdl (vicru93/Community-scale-metabolic-modelling-in-AD): Inorganic Ion Transport and Metabolism
Organism: an organism or community that the file does not name
4 reactions and 2 genes.
The model file names no subsystems; reactions are grouped by the subsystem or pathway that their identifiers have in BiGG, VMH, KEGG or MetaCyc, so a group may be only a fragment of its pathway.

1. iron (II) transport via diffusion (extracellular to periplasm) (rxn08475_c0)
   Fe2+ [cytosol] <=> Fe2+ [extracellular space]
   Genes: bin91.fa_assembly.RAST.CDS.1013_mRNA and bin91.fa_assembly.RAST.CDS.1013
   MetaNetX MNXR99505

2. O2 transport via diffusion (rxn05468_c0)
   O2 [extracellular space] => O2 [cytosol]
   MetaNetX MNXR102090

3. enterobactin Fe(III) binding (spontaneous) (rxn08502_e0)
   Enterobactin + fe3 <=> Fe-enterochlin  (extracellular space)
   MetaNetX MNXR135812

4. Chloride/proton antiport (rxn08233_c0)
   H+ [cytosol] + 2 Cl- [extracellular space] => H+ [extracellular space] + 2 Cl- [cytosol]
   MetaNetX MNXR96796

Genes: bin91.fa_assembly.RAST.CDS.1013_mRNA, bin91.fa_assembly.RAST.CDS.1013